BiGGr 562_28149: Alternate Carbon Metabolism (part 1 of 2)
Organism: Escherichia coli (genome 562.28149)
208 reactions and 204 genes.
The model file names no subsystems; reactions are grouped by the subsystem or pathway that their identifiers have in BiGG, VMH, KEGG or MetaCyc, so a group may be only a fragment of its pathway.

1. phosphopentomutase (PPM), EC 5.4.2, 5.4.2.2, 5.4.2.7
   alpha-D-ribose 1-phosphate(2-) <-> D-ribofuranose 5-phosphate(2-)  (cytosol)
   Genes: NDOHLCFO_02097
   Rhea 18793

2. ribose 5-phosphate phosphatase (R5PP)
   water + D-ribofuranose 5-phosphate(2-) -> hydrogenphosphate + D-ribofuranose  (cytosol)
   Genes: NDOHLCFO_03039 or NDOHLCFO_00287 or NDOHLCFO_02836 or NDOHLCFO_04608 or NDOHLCFO_01363
   Rhea 29471

3. ribokinase (RBK), EC 2.7.1.15
   ATP(4-) + D-ribofuranose -> ADP(3-) + hydron + D-ribofuranose 5-phosphate(2-)  (cytosol)
   Genes: NDOHLCFO_01418
   Rhea 13697

4. Propionate kinase (PPAKr), EC 2.7.2.15
   ADP(3-) + propanoyl phosphate(2-) <-> ATP(4-) + propionate  (cytosol)
   Genes: NDOHLCFO_00716
   Rhea 23148

5. xylulokinase (XYLK), EC 2.7.1.17
   ATP(4-) + D-xylulose -> ADP(3-) + hydron + D-xylulose 5-phosphate(2-)  (cytosol)
   Genes: NDOHLCFO_02175 or NDOHLCFO_01216
   Rhea 10964

6. galactokinase (GALKr), EC 2.7.1.6
   ATP(4-) + alpha-D-galactose <-> ADP(3-) + alpha-D-galactose 1-phosphate(2-) + hydron  (cytosol)
   Genes: NDOHLCFO_02918
   Rhea 13553

7. UDPglucose--hexose-1-phosphate uridylyltransferase (UGLT), EC 2.7.7.12
   alpha-D-galactose 1-phosphate(2-) + UDP-alpha-D-glucose(2-) <-> D-glucopyranose 1-phosphate(2-) + UDP-alpha-D-galactose(2-)  (cytosol)
   Genes: NDOHLCFO_02919

8. phosphoglucomutase (PGMT), EC 5.4.2.2, 5.4.2.5, 5.4.2.8
   D-glucopyranose 1-phosphate(2-) <-> D-glucopyranose 6-phosphate(2-)  (cytosol)
   Genes: NDOHLCFO_00287 or NDOHLCFO_02849 or NDOHLCFO_04033

9. alpha,alpha-trehalose-phosphate synthase (UDP-forming) (TRE6PS), EC 2.4.1.15
   D-glucopyranose 6-phosphate(2-) + UDP-alpha-D-glucose(2-) -> hydron + alpha,alpha-trehalose 6-phosphate(2-) + UDP(3-)  (cytosol)
   Genes: NDOHLCFO_03460
   Rhea 18889

10. Cinnamate dioxygenase (CINNDO), EC 1.14.12.19
   trans-cinnamate + hydron + NADH(2-) + dioxygen -> (E)-3-[(5S,6R)-5,6-dihydroxycyclohexa-1,3-dienyl]acrylate + NAD(1-)  (cytosol)
   Genes: NDOHLCFO_00165 and NDOHLCFO_00161 and NDOHLCFO_00163 and NDOHLCFO_00162
   Rhea 25058

11. 2,3-dihydroxycinnamate dehydrogenase (DHCIND), EC 1.3.1.87
   (E)-3-[(5S,6R)-5,6-dihydroxycyclohexa-1,3-dienyl]acrylate + NAD(1-) -> trans-caffeate + hydron + NADH(2-)  (cytosol)
   Genes: NDOHLCFO_00164

12. 2,3-dihydroxycinnamate 1,2-dioxygenase (DHCINDO), EC 1.13.11.16
   trans-caffeate + dioxygen -> hydron + 2-hydroxy-6-oxonona-2,4,7-trienedioate  (cytosol)
   Genes: NDOHLCFO_02550

13. lacaldehyde reductase (S-propane-1,2-diol forming) (LCARS), EC 1.1.1.77
   hydron + (S)-lactaldehyde + NADH(2-) <-> (S)-propane-1,2-diol + NAD(1-)  (cytosol)
   Genes: NDOHLCFO_00398
   Rhea 15933

14. aldehyde dehydrogenase (butanal, NAD) (ALDD4)
   butanal + water + NAD(1-) -> butyrate + 2 hydron + NADH(2-)  (cytosol)
   Rhea 69088

15. Acetyl-CoA:butyrate-CoA transferase (BUTCT), EC 2.8.3.8
   acetyl-CoA(4-) + butyrate -> acetate + butyryl-CoA(4-)  (cytosol)
   Genes: NDOHLCFO_04541 and NDOHLCFO_04540
   Rhea 30071

16. alcohol dehydrogenase (glycerol) (ALCD19), EC 1.1.1.21, 1.1.1.72
   D-glyceraldehyde + hydron + NADH(2-) <-> glycerol + NAD(1-)  (cytosol)
   Genes: NDOHLCFO_03903 or NDOHLCFO_04192
   Rhea 30027

17. glycerol kinase (GLYK), EC 2.7.1.30
   ATP(4-) + glycerol -> ADP(3-) + sn-glycerol 3-phosphate(2-) + hydron  (cytosol)
   Genes: NDOHLCFO_01589
   Rhea 21644

18. glycerol-3-phosphatase (G3PT), EC 3.1.3.2, 3.1.3.21
   sn-glycerol 3-phosphate(2-) + water -> glycerol + hydrogenphosphate  (cytosol)
   Genes: NDOHLCFO_03039 or NDOHLCFO_02836
   Rhea 66372

19. Glycerol dehydrogenase (GLYCDx), EC 1.1.1.6
   glycerol + NAD(1-) -> dihydroxyacetone + hydron + NADH(2-)  (cytosol)
   Genes: NDOHLCFO_01608
   Rhea 13769

20. Dihydroxyacetone phosphotransferase (DHAPT), EC 2.7.1.121
   dihydroxyacetone + phosphonatoenolpyruvate -> glycerone phosphate(2-) + pyruvate  (cytosol)
   Genes: NDOHLCFO_04237 and NDOHLCFO_04239 and NDOHLCFO_00041 and NDOHLCFO_00040 and NDOHLCFO_04238
   Rhea 18381

21. Rhamnulose-1-phosphate aldolase (RMPA), EC 4.1.2.19
   L-rhamnulose 1-phosphate(2-) <-> glycerone phosphate(2-) + (S)-lactaldehyde  (cytosol)
   Genes: NDOHLCFO_01565
   Rhea 19689

22. Tagatose-bisphosphate aldolase (TGBPA), EC 4.1.2.40
   D-tagatofuranose 1,6-bisphosphate(4-) <-> glycerone phosphate(2-) + glyceraldehyde 3-phosphate(2-)  (cytosol)
   Genes: (NDOHLCFO_00731 and NDOHLCFO_00738) or (NDOHLCFO_04355 and NDOHLCFO_04356)

23. glycerol-3-phosphate dehydrogenase (NADP) (G3PD2), EC 1.1.1.94
   sn-glycerol 3-phosphate(2-) + NADP(3-) <-> glycerone phosphate(2-) + hydron + NADPH(4-)  (cytosol)
   Genes: NDOHLCFO_01269
   Rhea 11096

24. L-fuculose 1-phosphate aldolase (FCLPA), EC 4.1.2.17
   L-fuculose 1-phosphate(2-) <-> glycerone phosphate(2-) + (S)-lactaldehyde  (cytosol)
   Genes: NDOHLCFO_00337 or NDOHLCFO_00399
   Rhea 12933

25. alkaline phosphatase (ALKP), EC 3.1.3, 3.1.3.1, 3.1.3.2
   glycerone phosphate(2-) + water -> dihydroxyacetone + hydrogenphosphate  (cytosol)
   Genes: NDOHLCFO_00287
   Rhea 51728

26. lactaldehyde dehydrogenase (LCADi), EC 1.2.1.22
   water + (S)-lactaldehyde + NAD(1-) -> 2 hydron + (S)-lactate + NADH(2-)  (cytosol)
   Genes: NDOHLCFO_03968
   Rhea 14277

27. sorbitol-6-phosphate dehydrogenase (SBTPD), EC 1.1.1.140
   NAD(1-) + D-glucitol 6-phosphate(2-) <-> beta-D-fructofuranose 6-phosphate(2-) + hydron + NADH(2-)  (cytosol)
   Genes: NDOHLCFO_00303
   Rhea 19837

28. mannose-6-phosphate isomerase (MAN6PI), EC 5.3.1.8
   alpha-D-mannose 6-phosphate(2-) <-> beta-D-fructofuranose 6-phosphate(2-)  (cytosol)
   Genes: NDOHLCFO_03750

29. mannitol-1-phosphate 5-dehydrogenase (M1PD), EC 1.1.1.17
   D-mannitol 1-phosphate(2-) + NAD(1-) <-> beta-D-fructofuranose 6-phosphate(2-) + hydron + NADH(2-)  (cytosol)
   Genes: NDOHLCFO_01258
   Rhea 19661

30. D-fructose 6-phosphate phosphatase (F6PP)
   beta-D-fructofuranose 6-phosphate(2-) + water -> beta-D-fructofuranose + hydrogenphosphate  (cytosol)
   Genes: NDOHLCFO_03039 or NDOHLCFO_01363 or NDOHLCFO_00287 or NDOHLCFO_04608 or NDOHLCFO_01487

31. xylose isomerase (XYLI2), EC 5.3.1.5
   D-glucopyranose <-> beta-D-fructofuranose  (cytosol)
   Genes: NDOHLCFO_01217

32. hexokinase (D-fructose:ATP) (HEX7), EC 2.7.1.1, 2.7.1.4
   ATP(4-) + beta-D-fructofuranose -> ADP(3-) + beta-D-fructofuranose 6-phosphate(2-) + hydron  (cytosol)
   Genes: NDOHLCFO_02589

33. Allulose 6-phosphate epimerase (ALLULPE), EC 5.1.3, 5.1.3.-
   D-psicose 6-phosphate(2-) <-> beta-D-fructofuranose 6-phosphate(2-)  (cytosol)
   Genes: NDOHLCFO_01813

34. Galactitol-1-phosphate dehydrogenase (GLTPD), EC 1.1.1.251, 1.1.1.
   galactitol 1-phosphate(2-) + NAD(1-) <-> hydron + NADH(2-) + D-tagatopyranose 1-phosphate(2-)  (cytosol)
   Genes: NDOHLCFO_04351

35. Mannonate oxidoreductase (MANAO), EC 1.1.1.57
   D-mannonate + NAD(1-) <-> D-fructofuranuronate + hydron + NADH(2-)  (cytosol)
   Genes: NDOHLCFO_03821

36. glucuronate isomerase (D-glucuronate) (GUI1), EC 5.3.1.12
   D-glucopyranuronate <-> D-fructofuranuronate  (cytosol)
   Genes: NDOHLCFO_00691
   Rhea 13049

37. tagaturonate reductase (TAGURr), EC 1.1.1.58
   D-altronate + NAD(1-) <-> hydron + NADH(2-) + D-tagaturonate  (cytosol)
   Genes: NDOHLCFO_03843
   Rhea 17813

38. 2-dehydro-L-gulonate reductase (NADH) (2DGULRx)
   2-dehydro-L-idonate + hydron + NADH(2-) -> L-idonate + NAD(1-)  (cytosol)
   Genes: NDOHLCFO_01201
   Rhea 27818

39. L-idonate 5-dehydrogenase (IDOND), EC 1.1.1.264, 1.1.1.366
   5-dehydro-D-gluconate + hydron + NADH(2-) <-> L-idonate + NAD(1-)  (cytosol)
   Genes: GAP
   Rhea 21172

40. 2,3-dihydroxyphenylpropionate dehydrogenase (DHPPD), EC 1.3.1.87
   3-(cis-5,6-dihydroxycyclohexa-1,3-dienyl)propanoate + NAD(1-) -> 3-(2,3-dihydroxyphenyl)propanoate + hydron + NADH(2-)  (cytosol)
   Genes: NDOHLCFO_00164
   Rhea 25062

41. 2,3-dihydroxypheylpropionate 1,2-dioxygenase (HPPPNDO), EC 1.13.11.16
   3-(2,3-dihydroxyphenyl)propanoate + dioxygen -> hydron + 2-hydroxy-6-oxonona-2,4-dienedioate  (cytosol)
   Genes: NDOHLCFO_02550

42. 2,5-diketo-D-gluconate reductase (NADPH) (DKGLCNR2y), EC 1.1.1, 1.1.1.215
   2,5-didehydro-D-gluconate + hydron + NADPH(4-) -> 5-dehydro-D-gluconate + NADP(3-)  (cytosol)
   Genes: NDOHLCFO_01201
   Rhea 27634

43. 5-keto-D-gluconate 5-reductase (5DKGR)
   D-gluconate + NAD(1-) <-> 5-dehydro-D-gluconate + hydron + NADH(2-)  (cytosol)
   Genes: NDOHLCFO_00445
   Rhea 23940

44. L-indonate 5-dehydrogenase (NADP) (IDOND2), EC 1.1.1.264
   5-dehydro-D-gluconate + hydron + NADPH(4-) -> L-idonate + NADP(3-)  (cytosol)
   Genes: GAP
   Rhea 21176

45. aldehyde dehydrogenase (acetaldehyde, NADP) (ALDD2y), EC 1.2.1.-, 1.2.1.4, 1.2.1.5
   acetaldehyde + water + NADP(3-) -> acetate + 2 hydron + NADPH(4-)  (cytosol)
   Genes: NDOHLCFO_01244 or NDOHLCFO_00607 or NDOHLCFO_00601 or NDOHLCFO_02686 or NDOHLCFO_02000
   Rhea 25298

46. 2-dehydro-L-gulonate reductase (NADPH) (2DGULRy)
   2-dehydro-L-idonate + hydron + NADPH(4-) -> L-idonate + NADP(3-)  (cytosol)
   Genes: NDOHLCFO_01201
   Rhea 29839

47. gamma-glutamyl-gamma aminobutyric acid dehydrogenase (GGGABADr), EC 1.2.1.-
   gamma-glutamyl-gamma-aminobutyraldehyde + water + NADP(3-) <-> 4-(L-gamma-glutamylamino)butanoate + 2 hydron + NADPH(4-)  (cytosol)
   Genes: NDOHLCFO_04050
   Rhea 28410

48. gamma-glutamyl-gamma-aminobutyric acid hydrolase (GGGABAH), EC 3.5.1.94
   4-(L-gamma-glutamylamino)butanoate + water -> gamma-aminobutyric acid + L-glutamate(1-)  (cytosol)
   Genes: NDOHLCFO_04052
   Rhea 19737

49. gamma glutamyl putrescine synthase (GGPTRCS), EC 6.3.1.11
   ATP(4-) + L-glutamate(1-) + 1,4-butanediammonium -> ADP(3-) + gamma-L-glutamylputrescinium(1+) + hydron + hydrogenphosphate  (cytosol)
   Genes: NDOHLCFO_04053
   Rhea 13633

50. gamma glutamyl putrescine oxidase (GGPTRCO)
   gamma-L-glutamylputrescinium(1+) + water + dioxygen -> gamma-glutamyl-gamma-aminobutyraldehyde + hydrogen peroxide + ammonium  (cytosol)
   Genes: NDOHLCFO_04049
   Rhea 28414

51. Hydroxypyruvate reductase (NADPH) (HPYRRy), EC 1.1.1, 1.1.1.79, 1.1.1.81
   hydron + 3-hydroxypyruvate + NADPH(4-) -> D-glycerate + NADP(3-)  (cytosol)
   Genes: NDOHLCFO_03236 or NDOHLCFO_01201
   Rhea 18657

52. aldehyde dehydrogenase (propanal, NADP) (ALDD3y)
   water + NADP(3-) + propanal -> 2 hydron + NADPH(4-) + propionate  (cytosol)
   Genes: NDOHLCFO_01244 or NDOHLCFO_02000 or NDOHLCFO_00607
   Rhea 27918

53. 3-keto-L-gulonate 6-phosphate decarboxylase (KG6PDC), EC 4.1.1.85
   3-dehydro-L-gulonate 6-phosphate + hydron -> carbon dioxide + L-xylulose 5-phosphate(2-)  (cytosol)
   Genes: NDOHLCFO_01935 or NDOHLCFO_01233
   Rhea 14353

54. L-xylulose 5-phosphate 3-epimerase (X5PL3E), EC 5.-.-.-, 5.1.3.22
   L-xylulose 5-phosphate(2-) -> L-ribulose 5-phosphate(2-)  (cytosol)
   Genes: NDOHLCFO_01936 or NDOHLCFO_01234
   Rhea 18497

55. L-ribulose-phosphate 4-epimerase (RBP4E), EC 5.1.3.4
   L-ribulose 5-phosphate(2-) <-> D-xylulose 5-phosphate(2-)  (cytosol)
   Genes: NDOHLCFO_02173 or NDOHLCFO_01937 or NDOHLCFO_01235
   Rhea 22368

56. 2,3 dioxo-L-gulonate reductase (DOGULNR), EC 1.1.1.130
   2,3-diketogulonate + hydron + NADH(2-) -> 3-dehydro-L-gulonate + NAD(1-)  (cytosol)
   Genes: NDOHLCFO_01227
   Rhea 21924

57. 3-keto-L-gulonate kinase (3KGK), EC 2.7.1.53
   3-dehydro-L-gulonate + ATP(4-) -> 3-dehydro-L-gulonate 6-phosphate + ADP(3-) + hydron  (cytosol)
   Genes: NDOHLCFO_01232
   Rhea 28222

58. 2,5-diketo-D-gluconate reductase (DKGLCNR1)
   2,5-didehydro-D-gluconate + hydron + NADPH(4-) -> 2-dehydro-L-idonate + NADP(3-)  (cytosol)
   Genes: NDOHLCFO_00608 or NDOHLCFO_02316
   Rhea 35111

59. 2-Dehydro-L-gulonate reductase to gluconate (NADH) (2DGULRGx)
   2-dehydro-L-idonate + hydron + NADH(2-) -> D-gluconate + NAD(1-)  (cytosol)
   Genes: NDOHLCFO_01201

60. malate decarboxylating oxidoreductase (decarboxylating) (MALDDH), EC 1.1.1.83
   (R)-malate(2-) + NAD(1-) -> carbon dioxide + NADH(2-) + pyruvate  (cytosol)
   Genes: NDOHLCFO_03557
   Rhea 18365

61. 3-(3-hydroxy-phenyl)propionate hydroxylase (3HPPPNH), EC 1.14.13.127
   3-(3-hydroxyphenyl)propanoate + hydron + NADH(2-) + dioxygen -> 3-(2,3-dihydroxyphenyl)propanoate + water + NAD(1-)  (cytosol)
   Genes: NDOHLCFO_02549
   Rhea 24785

62. L-galactonate oxidoreductase (GALCTLO), EC 1.1.1.
   L-galactonate + NAD(1-) -> hydron + NADH(2-) + D-tagaturonate  (cytosol)
   Genes: NDOHLCFO_02070
   Rhea 30183

63. Hydroxypyruvate reductase (NADH) (HPYRRx), EC 1.1.1.26, 1.1.1.29, 1.1.1.81
   hydron + 3-hydroxypyruvate + NADH(2-) -> D-glycerate + NAD(1-)  (cytosol)
   Genes: NDOHLCFO_03236 or NDOHLCFO_01201
   Rhea 17905

64. aldehyde dehydrogenase (phenylacetaldehyde, NAD) (ALDD19xr), EC 1.2.1.39, 1.2.1.5
   water + NAD(1-) + phenylacetaldehyde <-> 2 hydron + NADH(2-) + phenylacetate  (cytosol)
   Genes: NDOHLCFO_03994
   Rhea 21392

65. Phenylpropanoate Dioxygenase (PPPNDO), EC 1.14.12.19
   hydron + NADH(2-) + dioxygen + 3-phenylpropionate -> 3-(cis-5,6-dihydroxycyclohexa-1,3-dienyl)propanoate + NAD(1-)  (cytosol)
   Genes: NDOHLCFO_00165 and NDOHLCFO_00161 and NDOHLCFO_00163 and NDOHLCFO_00162
   Rhea 20357

66. 7-?-hydroxysteroid dehydrogenase (CHOLID)
   Cholate c + NAD(1-) -> 3alpha,12alpha-dihydroxy-7-oxo-5beta-cholanate + hydron + NADH(2-)  (cytosol)
   Genes: NDOHLCFO_03744
   Rhea 19409

67. 3-hydroxycinnamate hydroxylase (3HCINNMH), EC 1.14.13.127
   trans-3-coumarate + hydron + NADH(2-) + dioxygen -> trans-caffeate + water + NAD(1-)  (cytosol)
   Genes: NDOHLCFO_02549

68. 3-Hydroxypropanal Dehydrogenase (3HPADHi)
   3-hydroxypropanal + water + NAD(1-) -> 3-hydroxypropionate + 2 hydron + NADH(2-)  (cytosol)
   Genes: NDOHLCFO_04050
   Rhea 59432

69. Propane-1,2-diol:NADP+ 1-oxidoreductase (PPDOy), EC 1.1.1
   hydron + (R)-lactaldehyde + NADPH(4-) -> (R)-propane-1,2-diol + NADP(3-)  (cytosol)
   Genes: NDOHLCFO_02527

70. oxepin-CoA hydrolase/ 3-oxo-5,6-dehydrosuberyl-CoA semialdehyde dehydrogenase (NADP+) (OXCOAHDH)
   2-oxepin-2(3H)-ylideneacetyl-CoA(4-) + 2 water + NADP(3-) -> 3-oxo-5,6-dehydrosuberyl-CoA(5-) + 2 hydron + NADPH(4-)  (cytosol)
   Genes: NDOHLCFO_03992
   Rhea 34875

71. 3-oxo-5,6-dehydrosuberyl-CoA thiolase (OXDHCOAT), EC 2.3.1.223
   3-oxo-5,6-dehydrosuberyl-CoA(5-) + coenzyme A(4-) -> 2,3-didehydroadipoyl-CoA(5-) + acetyl-CoA(4-)  (cytosol)
   Genes: NDOHLCFO_03982 and NDOHLCFO_03985
   Rhea 34799

72. 2,3-dehydroadipyl-CoA hydratase (DHACOAH), EC 4.2.1.17
   2,3-didehydroadipoyl-CoA(5-) + water <-> (3S)-hydroxyadipyl-CoA(5-)  (cytosol)
   Genes: NDOHLCFO_03986

73. 3-hydroxyadipyl-CoA dehydrogenase (NAD+) (HADPCOADH3), EC 1.1.1.157, 1.1.1.35
   (3S)-hydroxyadipyl-CoA(5-) + NAD(1-) <-> hydron + NADH(2-) + 3-oxoadipyl-CoA(5-)  (cytosol)
   Genes: NDOHLCFO_03984
   Rhea 34851

74. Methylmalonyl-CoA decarboxylase (MMCD), EC 4.1.1.41, 4.1.1.9
   hydron + (S)-methylmalonyl-CoA(5-) -> carbon dioxide + propionyl-CoA(4-)  (cytosol)
   Genes: NDOHLCFO_00529
   Rhea 61340

75. Propanoyl-CoA: succinate CoA-transferase (PPCSCT), EC 2.8.3.1
   propionyl-CoA(4-) + succinate(2-) -> propionate + succinyl-CoA(5-)  (cytosol)
   Genes: NDOHLCFO_00530
   Rhea 28010

76. acetate-CoA ligase (ADP-forming) (ACCOAL), EC 6.2.1.13
   ATP(4-) + coenzyme A(4-) + propionate -> ADP(3-) + hydrogenphosphate + propionyl-CoA(4-)  (cytosol)
   Genes: NDOHLCFO_01795 or NDOHLCFO_02537
   Rhea 29843

77. Phosphate acetyltransferase (PTA2), EC 2.3.1.222, 2.3.1.8
   hydrogenphosphate + propionyl-CoA(4-) -> coenzyme A(4-) + propanoyl phosphate(2-)  (cytosol)
   Genes: NDOHLCFO_04612
   Rhea 28046

78. phenylacetate-CoA ligase (PACCOAL), EC 6.2.1.30
   ATP(4-) + coenzyme A(4-) + phenylacetate -> adenosine 5'-monophosphate(2-) + phenylacetyl-CoA(4-) + diphosphate(3-)  (cytosol)
   Genes: NDOHLCFO_03981
   Rhea 20956

79. phenylacetyl-CoA thioesterase (PACOAT)
   water + phenylacetyl-CoA(4-) -> coenzyme A(4-) + hydron + phenylacetate  (cytosol)
   Genes: NDOHLCFO_03983
   Rhea 70427

80. maltose O-acetyltransferase (MALTATr), EC 2.3.1.79
   acetyl-CoA(4-) + maltose <-> 1-O-acetylmaltose + coenzyme A(4-)  (cytosol)
   Genes: NDOHLCFO_02652
   Rhea 10456

81. D-glucose O-acetyltransferase (GLCATr), EC 2.3.1.79
   acetyl-CoA(4-) + D-glucopyranose <-> 6-O-acetyl-beta-D-glucose + coenzyme A(4-)  (cytosol)
   Genes: NDOHLCFO_02652

82. 2-Oxobutanoate formate lyase (OBTFL), EC 2.3.1, 2.3.1.54
   2-oxobutanoate + coenzyme A(4-) -> formate + propionyl-CoA(4-)  (cytosol)
   Genes: (NDOHLCFO_03119 and NDOHLCFO_03120 and NDOHLCFO_00202) or (NDOHLCFO_03119 and NDOHLCFO_03120) or (NDOHLCFO_03119 and NDOHLCFO_00715)
   Rhea 28054

83. Formyl-CoA Transferase (FORCT), EC 2.8.3.16
   formyl-CoA(4-) + oxalate(2-) <-> formate + oxalyl-CoA(5-)  (cytosol)
   Genes: NDOHLCFO_04682
   Rhea 16545

84. Oxalyl-CoA decarboxylase (OXCDC), EC 4.1.1.8
   hydron + oxalyl-CoA(5-) -> carbon dioxide + formyl-CoA(4-)  (cytosol)
   Genes: NDOHLCFO_00004
   Rhea 19333

85. 2-methylcitrate synthase (MCITS), EC 2.3.3.5
   water + oxaloacetate(2-) + propionyl-CoA(4-) -> 2-methylcitrate(3-) + coenzyme A(4-) + hydron  (cytosol)
   Genes: NDOHLCFO_02535
   Rhea 57492

86. 2-methylcitrate dehydratase (MCITD), EC 4.2.1.79
   2-methylcitrate(3-) -> (Z)-but-2-ene-1,2,3-tricarboxylate + water  (cytosol)
   Genes: NDOHLCFO_02536
   Rhea 57496

87. 2-methylisocitrate dehydratase (MICITDr), EC 4.2.1.99
   (Z)-but-2-ene-1,2,3-tricarboxylate + water <-> (2S,3R)-3-hydroxybutane-1,2,3-tricarboxylate  (cytosol)
   Genes: NDOHLCFO_02227
   Rhea 17941

88. methylisocitrate lyase (MCITL2), EC 4.1.3.30
   (2S,3R)-3-hydroxybutane-1,2,3-tricarboxylate <-> pyruvate + succinate(2-)  (cytosol)
   Genes: NDOHLCFO_02533
   Rhea 16809

89. 2-dehydro-3-deoxy-6-phosphogalactonate aldolase (DDPGALA), EC 4.1.2.21, 4.1.2.55
   6-phosphonato-2-dehydro-3-deoxy-D-galactate(3-) <-> glyceraldehyde 3-phosphate(2-) + pyruvate  (cytosol)
   Genes: NDOHLCFO_01359

90. Glyceraldehyde-3-phosphate phosphatase (GAPP)
   glyceraldehyde 3-phosphate(2-) + water -> D-glyceraldehyde + hydrogenphosphate  (cytosol)
   Genes: NDOHLCFO_03630

91. 2-keto-3-deoxy-L-rhamnonate aldolase (LKDRA)
   2-dehydro-3-deoxy-L-rhamnonate <-> (S)-lactaldehyde + pyruvate  (cytosol)
   Genes: NDOHLCFO_04563
   Rhea 25784

92. lacaldehyde reductase (S-propane-1,2-diol forming) (LCARSyi)
   hydron + (S)-lactaldehyde + NADPH(4-) -> (S)-propane-1,2-diol + NADP(3-)  (cytosol)
   Genes: NDOHLCFO_02527

93. 1,3-propanediol dehydrogenase (13PPDH2)
   3-hydroxypropanal + hydron + NADPH(4-) <-> propane-1,3-diol + NADP(3-)  (cytosol)
   Genes: NDOHLCFO_00607
   Rhea 35599

94. acrylyl-CoA reductase (PCNO), EC 1.3.1.-, 1.3.1.84
   NADP(3-) + propionyl-CoA(4-) <-> hydron + NADPH(4-) + acryloyl-CoA(4-)  (cytosol)
   Genes: NDOHLCFO_00848
   Rhea 26454

95. 2,5-diketo-D-gluconate reductase (NADH) (DKGLCNR2x)
   2,5-didehydro-D-gluconate + hydron + NADH(2-) -> 5-dehydro-D-gluconate + NAD(1-)  (cytosol)
   Genes: NDOHLCFO_01201
   Rhea 30103

96. 5-dehydro-D-gluconate reductase (5DGLCNR), EC 1.1.1, 1.1.1.69
   5-dehydro-D-gluconate + hydron + NADPH(4-) -> D-gluconate + NADP(3-)  (cytosol)
   Genes: GAP
   Rhea 23936

97. ureidoglycolate dehydrogenase (URDGLYCD), EC 1.1.1.154, 1.1.1.350
   NAD(1-) + (-)-ureidoglycolate -> hydron + NADH(2-) + oxalurate  (cytosol)
   Genes: GAP
   Rhea 15329

98. 2-Dehydro-L-gulonate reductase to gluconate (NADPH) (2DGULRGy)
   2-dehydro-L-idonate + hydron + NADPH(4-) -> D-gluconate + NADP(3-)  (cytosol)
   Genes: NDOHLCFO_01201

99. NADPH-dependent curcumin reductase (CURR)
   curcumin + hydron + NADPH(4-) -> dihydrocurcumin + NADP(3-)  (cytosol)
   Genes: NDOHLCFO_03933
   Rhea 34819

100. NADPH-dependent dihydrocurcumin reductase (DHCURR)
   dihydrocurcumin + hydron + NADPH(4-) -> NADP(3-) + tetrahydrocurcumin  (cytosol)
   Genes: NDOHLCFO_03933
   Rhea 34811

101. 3-sulfolactaldehyde reductase (3SLAR)
   hydron + NADH(2-) + 3-sulfolactaldehyde(1-) -> 3-sulfopropanediol(1-) + NAD(1-)  (cytosol)
   Genes: NDOHLCFO_01541